Organism: Bos taurus
Category: Metabolic

Description:
A triglyceride (TG, triacylglycerol, TAG, or triacylglyceride) is an ester derived from glycerol and three fatty acids. Triglycerides are the main constituents of body fat in humans and other animals, as well as vegetable fat. They are also present in the blood to enable the bidirectional transference of adipose fat and blood glucose from the liver, and are a major component of human skin oils (Wikipedia). De novo biosynthesis of triglycerides is also known as the phosphatidic acid pathway, and it is mainly associated with the liver and adipose tissue. All membrane-localized enzymes are coloured dark green in the image. First, dihydroxyacetone phosphate (or glycerone phosphate) from glycolysis is used by the cytosolic enzyme glycerol-3-phosphate dehydrogenase [NAD(+)] to synthesize sn-glycerol 3-phosphate. Second, the mitochondrial outer membrane enzyme glycerol-3-phosphate acyltransferase esterifies an acyl-group to the sn-1 position of sn-glycerol 3-phosphate to form 1-acyl-sn-glycerol 3-phosphate (lysophosphatidic acid or LPA). The next three steps are localized to the endoplasmic reticulum membrane. The enzyme 1-acyl-sn-glycerol-3-phosphate acyltransferase converts LPA into phosphatidic acid (1,2-diacyl-sn-glycerol 3-phosphate) by esterifying an acyl-group to the sn-2 position of the glycerol backbone. Next, magnesium-dependent phosphatidate phosphatase catalyzes the conversion of phosphatidic acid into diacylglycerol. Last, the enzyme diacylglycerol O-acyltransferase synthesizes triacylglycerol from diacylglycerol and a fatty acyl-CoA.

Proteins:
Glycerol-3-phosphate dehydrogenase [NAD(+)], cytoplasmic (GPD1, Q5EA88); Dihydroxyacetone phosphate acyltransferase (GNPAT, A4IF87); Lipin 1 (LPIN1, E1BPE8); Diacylglycerol O-acyltransferase 1 (DGAT1, Q8MK44); 1-acyl-sn-glycerol-3-phosphate acyltransferase alpha (AGPAT1, Q95JH2)

Metabolites:
Anteisopentadecanoyl-CoA; Coenzyme A; DG(21:0/a-15:0/0:0); Dihydroxyacetone phosphate; Glycerol 3-phosphate; Heneicosanoyl-CoA; Hydrogen Ion; Isoeicosanoyl-CoA; LPA(21:0/0:0); NAD; NADH; PA(21:0/a-15:0); Phosphate; TG(21:0/a-15:0/i-20:0); Water

Steps:
1. NADH + Dihydroxyacetone phosphate + Hydrogen Ion => NAD + Glycerol 3-phosphate; catalysed by Glycerol-3-phosphate dehydrogenase [NAD(+)], cytoplasmic (GPD1)
2. Heneicosanoyl-CoA + Glycerol 3-phosphate => Coenzyme A + LPA(21:0/0:0); catalysed by Dihydroxyacetone phosphate acyltransferase (GNPAT)
3. Transport: LPA(21:0/0:0) [Mitochondrial Outer Membrane] => LPA(21:0/0:0) [Endoplasmic Reticulum Membrane]
4. Anteisopentadecanoyl-CoA + LPA(21:0/0:0) => Coenzyme A + PA(21:0/a-15:0); catalysed by 1-acyl-sn-glycerol-3-phosphate acyltransferase alpha (AGPAT1)
5. Water + PA(21:0/a-15:0) => DG(21:0/a-15:0/0:0) + Phosphate; catalysed by Lipin 1 (LPIN1)
6. DG(21:0/a-15:0/0:0) + Isoeicosanoyl-CoA => Coenzyme A + TG(21:0/a-15:0/i-20:0); catalysed by Diacylglycerol O-acyltransferase 1 (DGAT1)

Linked pathways:
Glycolysis via Dihydroxyacetone phosphate

Pathway: De Novo Triacylglycerol Biosynthesis TG(21:0/a-15:0/i-20:0) (SMP0109636, PW110679)